Glycerophospholipid metabolism in Yersinia kristensenii ATCC 33638 (part 2 of 2)
Subsystem of AGORA 1.03 Yersinia kristensenii ATCC 33638, a genome-scale metabolic model of Yersinia kristensenii ATCC 33638. It holds 190 reactions and 37 genes.

reaction | equation | compartment | EC | gene rule | PMID
ACOAAGPATAI17: anteisoheptadecanoyl-1-acylglycerol-3-phosphate O-acyltransferase | 1-anteisoheptadecanoyl-sn-glycerol 3-phosphate (14-methyl-hexadecanoyl, anteiso-C17) + fa12coa,Anteiso-C17:0 CoA Anteisoheptadecanoyl-CoA → CoA + 1,2-dianteisoheptadecanoyl-sn-glycerol 3-phosphate (14-methyl-hexadecanoyl, anteiso-C17) | cytosol | - | g.2094.peg.538 | -
DASYNAI17: anteisoheptadecanoyl-phosphatidate cytidylyltransferase | CTP + H+ + 1,2-dianteisoheptadecanoyl-sn-glycerol 3-phosphate (14-methyl-hexadecanoyl, anteiso-C17) → CDP-1,2-dianteisoheptadecanoylglycerol (14-methyl-hexadecanoyl, anteiso-C17) + Diphosphate | cytosol | - | g.2094.peg.2873 | -
PGSAAI17: anteisoheptadecanoyl-CDPdiacylglycerolsn-glycerol-3-phosphate 3-phosphatidyltransferase | CDP-1,2-dianteisoheptadecanoylglycerol (14-methyl-hexadecanoyl, anteiso-C17) + Glycerol 3-phosphate → CMP + H+ + Phosphatidylglycerophosphate (14-methyl-hexadecanoyl, anteiso-C17) | cytosol | - | g.2094.peg.3693 | -
PGPPAI17: anteisoheptadecanoyl-Phosphatidylglycerophosphate phosphohydrolase | H2O + Phosphatidylglycerophosphate (14-methyl-hexadecanoyl, anteiso-C17) → Phosphatidylglycerol (14-methyl-hexadecanoyl, anteiso-C17) + phosphate | cytosol | - | ((g.2094.peg.3740)) or ((g.2094.peg.1789)) | -
PSSAAI17: anteisoheptadecanoyl-CDPdiacylglycerol-serine O-phosphatidyltransferase | CDP-1,2-dianteisoheptadecanoylglycerol (14-methyl-hexadecanoyl, anteiso-C17) + L-serine → CMP + H+ + Phosphatidylserine (14-methyl-hexadecanoyl, anteiso-C17) | cytosol | - | g.2094.peg.3449 | -
PSDAI17: anteisoheptadecanoyl-phosphatidylserine decarboxylase | H+ + Phosphatidylserine (14-methyl-hexadecanoyl, anteiso-C17) → CO2 + Phosphatidylethanolamine (14-methyl-hexadecanoyl, anteiso-C17) | cytosol | - | g.2094.peg.3045 | -
G3PATI14: isotetradecanoyl-glycerol-3-phosphate O-acyltransferase | Glycerol 3-phosphate + H+ + fa1coa,Iso-C14:0 CoA Isotetradecanoyl-CoA → 1-isotetradecanoyl-sn-glycerol 3-phosphate (12-methyl-tridecanoyl, iso-C14) + CoA | cytosol | - | ((g.2094.peg.2641)) or ((g.2094.peg.813) and (g.2094.peg.985)) | -
ACOAAGPATI14: isotetradecanoyl-1-acylglycerol-3-phosphate O-acyltransferase | 1-isotetradecanoyl-sn-glycerol 3-phosphate (12-methyl-tridecanoyl, iso-C14) + fa1coa,Iso-C14:0 CoA Isotetradecanoyl-CoA → CoA + H+ + 1,2-diisotetradecanoyl-sn-glycerol 3-phosphate (12-methyl-tridecanoyl, iso-C14) | cytosol | - | g.2094.peg.538 | -
DASYNI14: isotetradecanoyl-phosphatidate cytidylyltransferase | CTP + H+ + 1,2-diisotetradecanoyl-sn-glycerol 3-phosphate (12-methyl-tridecanoyl, iso-C14) → CDP-1,2-diisotetradecanoylglycerol (12-methyl-tridecanoyl, iso-C14) + Diphosphate | cytosol | - | g.2094.peg.2873 | -
PGSAI14: isotetradecanoyl-CDPdiacylglycerolsn-glycerol-3-phosphate 3-phosphatidyltransferase | CDP-1,2-diisotetradecanoylglycerol (12-methyl-tridecanoyl, iso-C14) + Glycerol 3-phosphate → CMP + H+ + Phosphatidylglycerophosphate (12-methyltridecanoyl, iso-C14) | cytosol | - | g.2094.peg.3693 | -
PGPPI14: isotetradecanoyl-Phosphatidylglycerophosphate phosphohydrolase | H2O + Phosphatidylglycerophosphate (12-methyltridecanoyl, iso-C14) → Phosphatidylglycerol (12-methyltridecanoyl, iso-C14) + phosphate | cytosol | - | ((g.2094.peg.3740)) or ((g.2094.peg.1789)) | -
PSSAI14: isotetradecanoyl-CDPdiacylglycerol-serine O-phosphatidyltransferase | CDP-1,2-diisotetradecanoylglycerol (12-methyl-tridecanoyl, iso-C14) + L-serine → CMP + H+ + Phosphatidylserine (12-methyl-tridecanoyl, iso-C14) | cytosol | - | g.2094.peg.3449 | -
PSDI14: isotetradecanoyl-phosphatidylserine decarboxylase | H+ + Phosphatidylserine (12-methyl-tridecanoyl, iso-C14) → CO2 + Phosphatidylethanolamine (12-methyl-tridecanoyl, iso-C14) | cytosol | - | g.2094.peg.3045 | -
G3PATI15: isopentadecanoyl-glycerol-3-phosphate O-acyltransferase | Glycerol 3-phosphate + H+ + fa3coa,Iso-C15:0 CoA Isopentadecanoyl-CoA → 1-isopentadecanoyl-sn-glycerol 3-phosphate (13-methyl-tetradecanoyl, iso-C15) + CoA | cytosol | - | ((g.2094.peg.2641)) or ((g.2094.peg.985) and (g.2094.peg.813)) | -
ACOAAGPATI15: isopentadecanoyl-1-acylglycerol-3-phosphate O-acyltransferase | 1-isopentadecanoyl-sn-glycerol 3-phosphate (13-methyl-tetradecanoyl, iso-C15) + fa3coa,Iso-C15:0 CoA Isopentadecanoyl-CoA → CoA + H+ + 1,2-diisopentadecanoyl-sn-glycerol 3-phosphate (13-methyl-tetradecanoyl, iso-C15) | cytosol | - | g.2094.peg.538 | -
DASYNI15: isopentadecanoyl-phosphatidate cytidylyltransferase | CTP + H+ + 1,2-diisopentadecanoyl-sn-glycerol 3-phosphate (13-methyl-tetradecanoyl, iso-C15) → CDP-1,2-diisopentadecanoylglycerol (13-methyl-tetradecanoyl, iso-C15) + Diphosphate | cytosol | - | g.2094.peg.2873 | -
PGSAI15: isopentadecanoyl-CDPdiacylglycerolsn-glycerol-3-phosphate 3-phosphatidyltransferase | CDP-1,2-diisopentadecanoylglycerol (13-methyl-tetradecanoyl, iso-C15) + Glycerol 3-phosphate → CMP + H+ + Phosphatidylglycerophosphate (13-methyltetradecanoyl, iso-C15) | cytosol | - | g.2094.peg.3693 | -
PGPPI15: isopentadecanoyl-Phosphatidylglycerophosphate phosphohydrolase | H2O + Phosphatidylglycerophosphate (13-methyltetradecanoyl, iso-C15) → Phosphatidylglycerol (13-methyltetradecanoyl, iso-C15) + phosphate | cytosol | - | ((g.2094.peg.3740)) or ((g.2094.peg.1789)) | -
PSSAI15: isopentadecanoyl-CDPdiacylglycerol-serine O-phosphatidyltransferase | CDP-1,2-diisopentadecanoylglycerol (13-methyl-tetradecanoyl, iso-C15) + L-serine → CMP + H+ + Phosphatidylserine (13-methyl-tetradecanoyl, iso-C15) | cytosol | - | g.2094.peg.3449 | -
PSDI15: isopentadecanoyl-phosphatidylserine decarboxylase | H+ + Phosphatidylserine (13-methyl-tetradecanoyl, iso-C15) → CO2 + Phosphatidylethanolamine (13-methyl-tetradecanoyl, iso-C15) | cytosol | - | g.2094.peg.3045 | -
G3PATI16: isohexadecanoyl-glycerol-3-phosphate O-acyltransferase | Glycerol 3-phosphate + H+ + fa6coa,Iso-C16:0 CoA Isohexadecanoyl-CoA → 1-isohexadecanoyl-sn-glycerol 3-phosphate (14-methyl-pentadecanoyl, iso-C16) + CoA | cytosol | - | ((g.2094.peg.2641)) or ((g.2094.peg.813) and (g.2094.peg.985)) | -
ACOAAGPATI16: isohexadecanoyl-1-acylglycerol-3-phosphate O-acyltransferase | 1-isohexadecanoyl-sn-glycerol 3-phosphate (14-methyl-pentadecanoyl, iso-C16) + fa6coa,Iso-C16:0 CoA Isohexadecanoyl-CoA → CoA + H+ + 1,2-diisohexadecanoyl-sn-glycerol 3-phosphate (14-methyl-pentadecanoyl, iso-C16) | cytosol | - | g.2094.peg.538 | -
DASYNI16: isohexadecanoyl-phosphatidate cytidylyltransferase | CTP + H+ + 1,2-diisohexadecanoyl-sn-glycerol 3-phosphate (14-methyl-pentadecanoyl, iso-C16) → CDP-1,2-diisohexadecanoylglycerol (14-methyl-pentadecanoyl, iso-C16) + Diphosphate | cytosol | - | g.2094.peg.2873 | -
PGSAI16: isohexadecanoyl-CDPdiacylglycerolsn-glycerol-3-phosphate 3-phosphatidyltransferase | CDP-1,2-diisohexadecanoylglycerol (14-methyl-pentadecanoyl, iso-C16) + Glycerol 3-phosphate → CMP + H+ + Phosphatidylglycerophosphate (14-methylpentadecanoyl, iso-C16) | cytosol | - | g.2094.peg.3693 | -
PGPPI16: isohexadecanoyl-Phosphatidylglycerophosphate phosphohydrolase | H2O + Phosphatidylglycerophosphate (14-methylpentadecanoyl, iso-C16) → Phosphatidylglycerol (14-methylpentadecanoyl, iso-C16) + phosphate | cytosol | - | ((g.2094.peg.3740)) or ((g.2094.peg.1789)) | -
PSSAI16: isohexadecanoyl-CDPdiacylglycerol-serine O-phosphatidyltransferase | CDP-1,2-diisohexadecanoylglycerol (14-methyl-pentadecanoyl, iso-C16) + L-serine → CMP + H+ + Phosphatidylserine (14-methyl-pentadecanoyl, iso-C16) | cytosol | - | g.2094.peg.3449 | -
PSDI16: isohexadecanoyl-phosphatidylserine decarboxylase | H+ + Phosphatidylserine (14-methyl-pentadecanoyl, iso-C16) → CO2 + Phosphatidylethanolamine (14-methyl-pentadecanoyl, iso-C16) | cytosol | - | g.2094.peg.3045 | -
G3PATI17: isoheptadecanoyl-glycerol-3-phosphate O-acyltransferase | Glycerol 3-phosphate + fa11coa, Iso-C17:0 CoA Isoheptadecanoyl-CoA → 1-isoheptadecanoyl-sn-glycerol 3-phosphate (15-methyl-hexadecanoyl, iso-C17) + CoA | cytosol | - | ((g.2094.peg.2641)) or ((g.2094.peg.813) and (g.2094.peg.985)) | -
ACOAAGPATI17: isoheptadecanoyl-1-acylglycerol-3-phosphate O-acyltransferase | 1-isoheptadecanoyl-sn-glycerol 3-phosphate (15-methyl-hexadecanoyl, iso-C17) + fa11coa, Iso-C17:0 CoA Isoheptadecanoyl-CoA → CoA + 1,2-diisoheptadecanoyl-sn-glycerol 3-phosphate (15-methyl-hexadecanoyl, iso-C17) | cytosol | - | g.2094.peg.538 | -
DASYNI17: isoheptadecanoyl-phosphatidate cytidylyltransferase | CTP + H+ + 1,2-diisoheptadecanoyl-sn-glycerol 3-phosphate (15-methyl-hexadecanoyl, iso-C17) → CDP-1,2-diisoheptadecanoylglycerol (15-methyl-hexadecanoyl, iso-C17) + Diphosphate | cytosol | - | g.2094.peg.2873 | -
PGSAI17: isoheptadecanoyl-CDPdiacylglycerolsn-glycerol-3-phosphate 3-phosphatidyltransferase | CDP-1,2-diisoheptadecanoylglycerol (15-methyl-hexadecanoyl, iso-C17) + Glycerol 3-phosphate → CMP + H+ + Phosphatidylglycerophosphate (15-methyl-hexadecanoyl, iso-C17) | cytosol | - | g.2094.peg.3693 | -
PGPPI17: isoheptadecanoyl-Phosphatidylglycerophosphate phosphohydrolase | H2O + Phosphatidylglycerophosphate (15-methyl-hexadecanoyl, iso-C17) → Phosphatidylglycerol (15-methyl-hexadecanoyl, iso-C17) + phosphate | cytosol | - | ((g.2094.peg.3740)) or ((g.2094.peg.1789)) | -
PSSAI17: isoheptadecanoyl-CDPdiacylglycerol-serine O-phosphatidyltransferase | CDP-1,2-diisoheptadecanoylglycerol (15-methyl-hexadecanoyl, iso-C17) + L-serine → CMP + H+ + Phosphatidylserine (15-methyl-hexadecanoyl, iso-C17) | cytosol | - | g.2094.peg.3449 | -
PSDI17: isoheptadecanoyl-phosphatidylserine decarboxylase | H+ + Phosphatidylserine (15-methyl-hexadecanoyl, iso-C17) → CO2 + Phosphatidylethanolamine (15-methyl-hexadecanoyl, iso-C17) | cytosol | - | g.2094.peg.3045 | -
G3PD1: Glycerol-3-Phosphate Dehydrogenase (NAD) | Glycerol 3-phosphate + NAD+ ⇌ Dihydroxyacetone phosphate + H+ + NADH | cytosol | 1.1.1.8, 1.1.1.94 | ((g.2094.peg.2814)) or ((g.2094.peg.2814)) | -
ALKP: Alkaline Phosphatase | Dihydroxyacetone phosphate + H2O → glycerone + phosphate | cytosol | 3.1.3, 3.1.3.1, 3.1.3.2 | g.2094.peg.802 | -
G3PD2: glycerol-3-phosphate dehydrogenase (NADP) | Glycerol 3-phosphate + NADP+ ⇌ Dihydroxyacetone phosphate + H+ + NADPH | cytosol | 1.1.1.94 | ((g.2094.peg.2814)) or ((g.2094.peg.2814)) | -
G3PD5: glycerol-3-phosphate dehydrogenase (ubiquinone-8) | Glycerol 3-phosphate + Ubiquinone-8 → Dihydroxyacetone phosphate + Ubiquinol-8 | cytosol | - | ((g.2094.peg.4362)) or ((g.2094.peg.1187) and (g.2094.peg.1779)) | -
G3PD6: glycerol-3-phosphate dehydrogenase (menaquinone-8) | Glycerol 3-phosphate + Menaquinone 8 → Dihydroxyacetone phosphate + Menaquinol 8 | cytosol | - | ((g.2094.peg.4362)) or ((g.2094.peg.1779) and (g.2094.peg.1187)) | -
G3PD7: glycerol-3-phosphate dehydrogenase (demethylmenaquinone-8) | 2-Demethylmenaquinone 8 + Glycerol 3-phosphate → 2-Demethylmenaquinol 8 + Dihydroxyacetone phosphate | cytosol | 1.1.99.5 | ((g.2094.peg.4362)) or ((g.2094.peg.1779) and (g.2094.peg.1187)) | -
G3PD8i: glycerol 3 phosphate dehydrogenase FAD irreversible | FAD + Glycerol 3-phosphate → Dihydroxyacetone phosphate + FADH2 | cytosol | - | ((g.2094.peg.1187)) or ((g.2094.peg.4362)) or ((g.2094.peg.1779)) | -
PSSA140: Phosphatidylserine syntase (n-C14:0) | CDP-1,2-ditetradecanoylglycerol + L-serine → CMP + H+ + phosphatidylserine (ditetradecanoyl, n-C14:0) | cytosol | - | g.2094.peg.3449 | -
PSD140: Phosphatidylserine decarboxylase (n-C14:0) | H+ + phosphatidylserine (ditetradecanoyl, n-C14:0) → CO2 + phosphatidylethanolamine (ditetradecanoyl, n-C14:0) | cytosol | - | g.2094.peg.3045 | -
DAGK120: diacylglycerol kinase (n-C12:0) | 1,2-Diacyl-sn-glycerol (didodecanoyl, n-C12:0) + ATP → ADP + H+ + 1,2-didodecanoyl-sn-glycerol 3-phosphate | cytosol | - | g.2094.peg.2463 | -
DAGK140: diacylglycerol kinase (n-C14:0) | 1,2-Diacyl-sn-glycerol (ditetradecanoyl, n-C14:0) + ATP → ADP + H+ + 1,2-ditetradecanoyl-sn-glycerol 3-phosphate | cytosol | - | g.2094.peg.2463 | -
DAGK141: diacylglycerol kinase (n-C14:1) | 1,2-Diacyl-sn-glycerol (ditetradec-7-enoyl, n-C14:1) + ATP → ADP + H+ + 1,2-ditetradec-7-enoyl-sn-glycerol 3-phosphate | cytosol | - | g.2094.peg.2463 | -
DAGK160: diacylglycerol kinase (n-C16:0) | 1,2-Diacyl-sn-glycerol (dihexadecanoyl, n-C16:0) + ATP → ADP + H+ + 1,2-dihexadecanoyl-sn-glycerol 3-phosphate | cytosol | 2.7.1.107 | g.2094.peg.2463 | -
DAGK161: diacylglycerol kinase (n-C16:1) | 1,2-Diacyl-sn-glycerol (dihexadec-9-enoyl, n-C16:1) + ATP → ADP + H+ + 1,2-dihexadec-9-enoyl-sn-glycerol 3-phosphate | cytosol | - | g.2094.peg.2463 | -
DAGK180: diacylglycerol kinase (n-C18:0) | 1,2-Diacyl-sn-glycerol (dioctadecanoyl, n-C18:0) + ATP → ADP + H+ + 1,2-dioctadecanoyl-sn-glycerol 3-phosphate | cytosol | - | g.2094.peg.2463 | -
DAGK181: diacylglycerol kinase (n-C18:1) | 1,2-Diacyl-sn-glycerol (dioctadec-11-enoyl, n-C18:1) + ATP → ADP + H+ + 1,2-dioctadec-11-enoyl-sn-glycerol 3-phosphate | cytosol | - | g.2094.peg.2463 | -
GPDDA1: Glycerophosphodiester Phosphodiesterase (Glycerophosphocholine) | sn-Glycero-3-phosphocholine + H2O → Choline + Glycerol 3-phosphate + H+ | cytosol | 3.1.4.2, 3.1.4.46 | ((g.2094.peg.1822 or g.2094.peg.2811)) or ((g.2094.peg.1650)) | -
IAHDGK: anteisoheptadecanoyl-Diacylglycerol kinase | 1,2-Dianteisoheptadecanoyl-sn-glycerol + ATP → ADP + H+ + 1,2-dianteisoheptadecanoyl-sn-glycerol 3-phosphate (14-methyl-hexadecanoyl, anteiso-C17) | cytosol | - | g.2094.peg.2463 | -
IAPDGK: anteisopentadecanoyl-Diacylglycerol kinase | 1,2-Dianteisopentadecanoyl-sn-glycerol + ATP → ADP + H+ + 1,2-dianteisopentadecanoyl-sn-glycerol 3-phosphate (12-methyl-tetradecanoyl, anteiso-C15) | cytosol | - | g.2094.peg.2463 | -
IHDGK: isoheptadecanoyl-Diacylglycerol kinase | 1,2-Diisoheptadecanoyl-sn-glycerol + ATP → ADP + H+ + 1,2-diisoheptadecanoyl-sn-glycerol 3-phosphate (15-methyl-hexadecanoyl, iso-C17) | cytosol | - | g.2094.peg.2463 | -
IHXDGK: isohexadecanoyl-Diacylglycerol kinase | 1,2-Diisohexadecanoyl-sn-glycerol + ATP → ADP + H+ + 1,2-diisohexadecanoyl-sn-glycerol 3-phosphate (14-methyl-pentadecanoyl, iso-C16) | cytosol | - | g.2094.peg.2463 | -
IPDGK: isopentadecanoyl-Diacylglycerol kinase | 1,2-Diisopentadecanoyl-sn-glycerol + ATP → ADP + H+ + 1,2-diisopentadecanoyl-sn-glycerol 3-phosphate (13-methyl-tetradecanoyl, iso-C15) | cytosol | - | g.2094.peg.2463 | -
ITDGK: isotetradecanoyl-Diacylglycerol kinase | 1,2-Diisotetradecanoyl-sn-glycerol + ATP → ADP + H+ + 1,2-diisotetradecanoyl-sn-glycerol 3-phosphate (12-methyl-tridecanoyl, iso-C14) | cytosol | - | g.2094.peg.2463 | -
LPLIPAL1E120: Lysophospholipase L1 (2-acylglycerophosphoethanolamine, n-C12:0) | 1-Acyl-sn-glycero-3-phosphoethanolamine (n-C12:0) + H2O → laurate + sn-Glycero-3-phosphoethanolamine + H+ | cytosol | - | g.2094.peg.1115 | -
GPDDA2: Glycerophosphodiester phosphodiesterase (Glycerophosphoethanolamine) | sn-Glycero-3-phosphoethanolamine + H2O → Ethanolamine + Glycerol 3-phosphate + H+ | cytosol | 3.1.4.2, 3.1.4.46 | ((g.2094.peg.1822 or g.2094.peg.2811)) or ((g.2094.peg.1650)) | -
LPLIPAL1E140: Lysophospholipase L1 (2-acylglycerophosphoethanolamine, n-C14:0) | 1-Acyl-sn-glycero-3-phosphoethanolamine (n-C14:0) + H2O → sn-Glycero-3-phosphoethanolamine + H+ + tetradecanoate (n-C14:0) | cytosol | - | g.2094.peg.1115 | -
LPLIPAL1E141: Lysophospholipase L1 (2-acylglycerophosphoethanolamine, n-C14:1) | 1-Acyl-sn-glycero-3-phosphoethanolamine (n-C14:1) + H2O → sn-Glycero-3-phosphoethanolamine + H+ + tetradecenoate (n-C14:1) | cytosol | - | g.2094.peg.1115 | -
LPLIPAL1E160: Lysophospholipase L1 (2-acylglycerophosphoethanolamine, n-C16:0) | 1-Acyl-sn-glycero-3-phosphoethanolamine (n-C16:0) + H2O → sn-Glycero-3-phosphoethanolamine + H+ + Hexadecanoate (n-C16:0) | cytosol | - | g.2094.peg.1115 | -
LPLIPAL1E161: Lysophospholipase L1 (2-acylglycerophosphoethanolamine, n-C16:1) | 1-Acyl-sn-glycero-3-phosphoethanolamine (n-C16:1) + H2O → sn-Glycero-3-phosphoethanolamine + H+ + Hexadecenoate (n-C16:1) | cytosol | - | g.2094.peg.1115 | -
LPLIPAL1E180: Lysophospholipase L1 (2-acylglycerophosphoethanolamine, n-C18:0) | 1-Acyl-sn-glycero-3-phosphoethanolamine (n-C18:0) + H2O → sn-Glycero-3-phosphoethanolamine + H+ + octadecanoate (n-C18:0) | cytosol | - | g.2094.peg.1115 | -
LPLIPAL1E181: Lysophospholipase L1 (2-acylglycerophosphoethanolamine, n-C18:1) | 1-Acyl-sn-glycero-3-phosphoethanolamine (n-C18:1) + H2O → sn-Glycero-3-phosphoethanolamine + H+ + octadecenoate (n-C18:1) | cytosol | - | g.2094.peg.1115 | -
LPLIPAL1G120: Lysophospholipase L1 (2-acylglycerophosphoglycerol, n-C12:0) | 1-Acyl-sn-glycero-3-phosphoglycerol (n-C12:0) + H2O → laurate + Glycerophosphoglycerol + H+ | cytosol | - | g.2094.peg.1115 | -
GPDDA4: Glycerophosphodiester phosphodiesterase (Glycerophosphoglycerol) | Glycerophosphoglycerol + H2O → Glycerol 3-phosphate + Glycerol + H+ | cytosol | 3.1.4.46 | ((g.2094.peg.2811 or g.2094.peg.1822)) or ((g.2094.peg.1650)) | -
LPLIPAL1G140: Lysophospholipase L1 (2-acylglycerophosphoglycerol, n-C14:0) | 1-Acyl-sn-glycero-3-phosphoglycerol (n-C14:0) + H2O → Glycerophosphoglycerol + H+ + tetradecanoate (n-C14:0) | cytosol | - | g.2094.peg.1115 | -
LPLIPAL1G141: Lysophospholipase L1 (2-acylglycerophosphoglycerol, n-C14:1) | 1-Acyl-sn-glycero-3-phosphoglycerol (n-C14:1) + H2O → Glycerophosphoglycerol + H+ + tetradecenoate (n-C14:1) | cytosol | - | g.2094.peg.1115 | -
LPLIPAL1G160: Lysophospholipase L1 (2-acylglycerophosphoglycerol, n-C16:0) | 1-Acyl-sn-glycero-3-phosphoglycerol (n-C16:0) + H2O → Glycerophosphoglycerol + H+ + Hexadecanoate (n-C16:0) | cytosol | - | g.2094.peg.1115 | -
LPLIPAL1G161: Lysophospholipase L1 (2-acylglycerophosphoglycerol, n-C16:1) | 1-Acyl-sn-glycero-3-phosphoglycerol (n-C16:1) + H2O → Glycerophosphoglycerol + H+ + Hexadecenoate (n-C16:1) | cytosol | - | g.2094.peg.1115 | -
LPLIPAL1G180: Lysophospholipase L1 (2-acylglycerophosphoglycerol, n-C18:0) | 1-Acyl-sn-glycero-3-phosphoglycerol (n-C18:0) + H2O → Glycerophosphoglycerol + H+ + octadecanoate (n-C18:0) | cytosol | - | g.2094.peg.1115 | -
LPLIPAL1G181: Lysophospholipase L1 (2-acylglycerophosphoglycerol, n-C18:1) | 1-Acyl-sn-glycero-3-phosphoglycerol (n-C18:1) + H2O → Glycerophosphoglycerol + H+ + octadecenoate (n-C18:1) | cytosol | - | g.2094.peg.1115 | -
LPLIPAL2A120: Lysophospholipase L2 (2-acylglycerophosphotidate, n-C12:0) | 2-dodecanoyl-sn-glycerol 3-phosphate + H2O → laurate + Glycerol 3-phosphate + 2 H+ | cytosol | 3.1.1.5 | g.2094.peg.1115 | -
LPLIPAL2A140: Lysophospholipase L2 (2-acylglycerophosphotidate, n-C14:0) | 2-tetradecanoyl-sn-glycerol 3-phosphate + H2O → Glycerol 3-phosphate + 2 H+ + tetradecanoate (n-C14:0) | cytosol | 3.1.1.5 | g.2094.peg.1115 | -
LPLIPAL2A141: Lysophospholipase L2 (2-acylglycerophosphotidate, n-C14:1) | 2-tetradec-7-enoyl-sn-glycerol 3-phosphate + H2O → Glycerol 3-phosphate + 2 H+ + tetradecenoate (n-C14:1) | cytosol | 3.1.1.5 | g.2094.peg.1115 | -
LPLIPAL2A160: Lysophospholipase L2 (2-acylglycerophosphotidate, n-C16:0) | 2-hexadecanoyl-sn-glycerol 3-phosphate + H2O → Glycerol 3-phosphate + 2 H+ + Hexadecanoate (n-C16:0) | cytosol | 3.1.1.5 | g.2094.peg.1115 | -
LPLIPAL2A161: Lysophospholipase L2 (2-acylglycerophosphotidate, n-C16:1) | 2-hexadec-9-enoyl-sn-glycerol 3-phosphate + H2O → Glycerol 3-phosphate + 2 H+ + Hexadecenoate (n-C16:1) | cytosol | - | g.2094.peg.1115 | -
LPLIPAL2A180: Lysophospholipase L2 (2-acylglycerophosphotidate, n-C18:0) | 2-octadecanoyl-sn-glycerol 3-phosphate + H2O → Glycerol 3-phosphate + 2 H+ + octadecanoate (n-C18:0) | cytosol | 3.1.1.5 | g.2094.peg.1115 | -
LPLIPAL2A181: Lysophospholipase L2 (2-acylglycerophosphotidate, n-C18:1) | 2-octadec-11-enoyl-sn-glycerol 3-phosphate + H2O → Glycerol 3-phosphate + 2 H+ + octadecenoate (n-C18:1) | cytosol | - | g.2094.peg.1115 | -
LPLIPAL2E120: Lysophospholipase L2 (2-acylglycerophosphoethanolamine, n-C12:0) | 2-Acyl-sn-glycero-3-phosphoethanolamine (n-C12:0) + H2O → laurate + sn-Glycero-3-phosphoethanolamine + H+ | cytosol | - | g.2094.peg.1115 | -
LPLIPAL2E140: Lysophospholipase L2 (2-acylglycerophosphoethanolamine, n-C14:0) | 2-Acyl-sn-glycero-3-phosphoethanolamine (n-C14:0) + H2O → sn-Glycero-3-phosphoethanolamine + H+ + tetradecanoate (n-C14:0) | cytosol | - | g.2094.peg.1115 | -
LPLIPAL2E141: Lysophospholipase L2 (2-acylglycerophosphoethanolamine, n-C14:1) | 2-Acyl-sn-glycero-3-phosphoethanolamine (n-C14:1) + H2O → sn-Glycero-3-phosphoethanolamine + H+ + tetradecenoate (n-C14:1) | cytosol | - | g.2094.peg.1115 | -
LPLIPAL2E160: Lysophospholipase L2 (2-acylglycerophosphoethanolamine, n-C16:0) | 2-Acyl-sn-glycero-3-phosphoethanolamine (n-C16:0) + H2O → sn-Glycero-3-phosphoethanolamine + H+ + Hexadecanoate (n-C16:0) | cytosol | 3.1.1.5 | g.2094.peg.1115 | -
LPLIPAL2E161: Lysophospholipase L2 (2-acylglycerophosphoethanolamine, n-C16:1) | 2-Acyl-sn-glycero-3-phosphoethanolamine (n-C16:1) + H2O → sn-Glycero-3-phosphoethanolamine + H+ + Hexadecenoate (n-C16:1) | cytosol | - | g.2094.peg.1115 | -
LPLIPAL2E180: Lysophospholipase L2 (2-acylglycerophosphoethanolamine, n-C18:0) | 2-Acyl-sn-glycero-3-phosphoethanolamine (n-C18:0) + H2O → sn-Glycero-3-phosphoethanolamine + H+ + octadecanoate (n-C18:0) | cytosol | 3.1.1.5 | g.2094.peg.1115 | -
LPLIPAL2E181: Lysophospholipase L2 (2-acylglycerophosphoethanolamine, n-C18:1) | 2-Acyl-sn-glycero-3-phosphoethanolamine (n-C18:1) + H2O → sn-Glycero-3-phosphoethanolamine + H+ + octadecenoate (n-C18:1) | cytosol | - | g.2094.peg.1115 | -
LPLIPAL2G120: Lysophospholipase L2 (2-acylglycerophosphoglycerol, n-C12:0) | 2-Acyl-sn-glycero-3-phosphoglycerol (n-C12:0) + H2O → laurate + Glycerophosphoglycerol + H+ | cytosol | - | g.2094.peg.1115 | -
LPLIPAL2G140: Lysophospholipase L2 (2-acylglycerophosphoglycerol, n-C14:0) | 2-Acyl-sn-glycero-3-phosphoglycerol (n-C14:0) + H2O → Glycerophosphoglycerol + H+ + tetradecanoate (n-C14:0) | cytosol | - | g.2094.peg.1115 | -
LPLIPAL2G141: Lysophospholipase L2 (2-acylglycerophosphoglycerol, n-C14:1) | 2-Acyl-sn-glycero-3-phosphoglycerol (n-C14:1) + H2O → Glycerophosphoglycerol + H+ + tetradecenoate (n-C14:1) | cytosol | - | g.2094.peg.1115 | -
LPLIPAL2G160: Lysophospholipase L2 (2-acylglycerophosphoglycerol, n-C16:0) | 2-Acyl-sn-glycero-3-phosphoglycerol (n-C16:0) + H2O → Glycerophosphoglycerol + H+ + Hexadecanoate (n-C16:0) | cytosol | - | g.2094.peg.1115 | -
LPLIPAL2G161: Lysophospholipase L2 (2-acylglycerophosphoglycerol, n-C16:1) | 2-Acyl-sn-glycero-3-phosphoglycerol (n-C16:1) + H2O → Glycerophosphoglycerol + H+ + Hexadecenoate (n-C16:1) | cytosol | - | g.2094.peg.1115 | -
LPLIPAL2G180: Lysophospholipase L2 (2-acylglycerophosphoglycerol, n-C18:0) | 2-Acyl-sn-glycero-3-phosphoglycerol (n-C18:0) + H2O → Glycerophosphoglycerol + H+ + octadecanoate (n-C18:0) | cytosol | - | g.2094.peg.1115 | -
LPLIPAL2G181: Lysophospholipase L2 (2-acylglycerophosphoglycerol, n-C18:1) | 2-Acyl-sn-glycero-3-phosphoglycerol (n-C18:1) + H2O → Glycerophosphoglycerol + H+ + octadecenoate (n-C18:1) | cytosol | - | g.2094.peg.1115 | -
PETHCT: Phosphoethanolamine Cytidyltransferase | CTP + O-phosphonatoethanaminium(1-) + H+ → CDP-ethanolamine(1-) + Diphosphate | cytosol | 2.7.7.14 | g.2094.peg.1652 | -